C5-Branched dibasic acid metabolism in an organism or community that the file does not name
Subsystem of BiGG (Jingyi-Cai/OptME), a genome-scale metabolic model of an organism or community that the file does not name. It holds 8 reactions.
The model file names no subsystems; reactions are grouped by the subsystem or pathway that their identifiers have in BiGG, VMH, KEGG or MetaCyc, so a group may be only a fragment of its pathway.

- ATP + CoA + Itaconate → ADP + Itaconyl CoA + Phosphate in the mitochondrion. Itaconate  CoA ligase  ADP forming   mitochondrial (EC 6.2.1.5), no gene assigned.
- H2O + Itaconyl CoA ⇌ L-Citramalyl-CoA in the mitochondrion. L-Citramalyl-CoA hydro-lyase, mitochondrial (EC 4.2.1.56), no gene assigned.
- L-Citramalyl-CoA → Acetyl-CoA + Pyruvate in the mitochondrion. L-Citramalyl-CoA pyruvate-lyase (EC 4.1.3.25), no gene assigned.
- L-Citramalyl-CoA ⇌ H2O + Mesaconyl-CoA in the mitochondrion. Methylglutaconase, mitochondrial, no gene assigned.
- H2O + Mesaconyl-CoA → Acetyl-CoA + Pyruvate in the mitochondrion. Mesaconyl-CoA pyruvate-lyase, no gene assigned.
- CoA + GTP + Itaconate → GDP + Itaconyl CoA + Phosphate in the mitochondrion. Itaconate--CoA ligase (GDP-forming), mitochondrial (EC 6.2.1.4), no gene assigned.
- CoA + GTP + Mesaconate;(E)-2-Methyl-2-butenedioic acid → GDP + Mesaconyl-CoA + Phosphate in the mitochondrion. Mesaconate--CoA ligase (GDP-forming), no gene assigned.
- ATP + CoA + Mesaconate;(E)-2-Methyl-2-butenedioic acid → ADP + Mesaconyl-CoA + Phosphate in the mitochondrion. Mesaconate--CoA ligase (ADP-forming), mitochondrial, no gene assigned.